Nucleotide Salvage Pathway in Lactiplantibacillus plantarum WCFS1
Subsystem of Lactobacillus plantarum WCFS1 (zimmmermann-kogadeeva-group/GEMsembler), a genome-scale metabolic model of Lactiplantibacillus plantarum WCFS1. It holds 44 reactions and 32 genes.
The model file names no subsystems; reactions are grouped by the subsystem or pathway that their identifiers have in BiGG, VMH, KEGG or MetaCyc, so a group may be only a fragment of its pathway.

1. adenine deaminase (ADD), EC 3.5.4.2
   Adenine + H2O + H+ -> Hypoxanthine + Ammonium  (cytoplasm)
   Genes: 220668.9.peg.2779

2. Hypoxanthine Phosphoribosyltransferase (Hypoxanthine) (HXPRT), EC 2.4.2.8
   Hypoxanthine + 5-Phospho-alpha-D-ribose 1-diphosphate -> IMP + Diphosphate  (cytoplasm)
   Genes: 220668.9.peg.452

3. Adenylate Kinase (ADK1), EC 2.7.4.3
   AMP + ATP <-> 2 ADP  (cytoplasm)
   Genes: 220668.9.892_17.peg

4. Adentylate Kinase (GTP) (ADK3), EC 2.7.4.10, 2.7.4.4
   AMP + GTP <-> ADP + GDP  (cytoplasm)
   Genes: 220668.9.892_17.peg

5. ADPribose Diphosphatase (ADPRDP), EC 3.6.1.13
   ADPribose + H2O -> AMP + 2 H+ + alpha-D-Ribose 5-phosphate  (cytoplasm)
   Genes: 220668.9.peg.1846 or 220668.9.peg.2312

6. Adenine Phosphoribosyltransferase (ADPT), EC 2.4.2.7, 2.4.2.8
   Adenine + 5-Phospho-alpha-D-ribose 1-diphosphate -> AMP + Diphosphate  (cytoplasm)
   Genes: 220668.9.peg.1090 or 220668.9.peg.1765

7. ATPcytidine 5-Phosphotransferase (CYTDK1), EC 2.7.1.213, 2.7.1.48
   ATP + Cytidine -> ADP + CMP + H+  (cytoplasm)
   Genes: 220668.9.peg.1314

8. cytidine kinase (GTP) (CYTDK2), EC 2.7.1.213, 2.7.1.48
   Cytidine + GTP -> CMP + GDP + H+  (cytoplasm)
   Genes: 220668.9.peg.1314

9. Cytidylate Kinase (CMP) (CYTK1), EC 2.7.4.14, 2.7.4.25
   ATP + CMP <-> ADP + CDP  (cytoplasm)
   Genes: 220668.9.peg.1586

10. Nucleoside-Diphosphate Kinase (ATP:CDP) (NDPK3), EC 2.7.4.6
   ATP + CDP <-> ADP + CTP  (cytoplasm)
   Genes: 220668.9.peg.199

11. ribonucleoside-triphosphate reductase (CTP) (RNTR3), EC 1.17.4.2
   CTP + Reduced thioredoxin -> dCTP + H2O + Oxidized thioredoxin  (cytoplasm)
   Genes: 220668.9.peg.2449

12. Nucleoside-Diphosphate Kinase (ATP:dCDP) (NDPK7), EC 2.7.4.6
   ATP + dCDP <-> ADP + dCTP  (cytoplasm)
   Genes: 220668.9.peg.199

13. Ribonucleoside-Diphosphate Reductase (CDP) (RNDR3), EC 1.17.4.1
   CDP + Reduced thioredoxin -> dCDP + H2O + Oxidized thioredoxin  (cytoplasm)
   Genes: 220668.9.peg.2239 and 220668.9.peg.581 and 220668.9.peg.582

14. Cytidylate Kinase (dCMP) (CYTK2), EC 2.7.4.13, 2.7.4.14, 2.7.4.25
   ATP + dCMP <-> ADP + dCDP  (cytoplasm)
   Genes: 220668.9.peg.1586

15. Deoxyguanylate Kinase (dGMP:ATP) (DGK1), EC 2.7.4.12, 2.7.4.13, 2.7.4.8
   ATP + dGMP <-> ADP + dGDP  (cytoplasm)
   Genes: 220668.9.peg.1360 or 220668.9.peg.736

16. Nucleoside-Diphosphate Kinase (ATP:dGDP) (NDPK5), EC 2.7.4.6
   ATP + dGDP <-> ADP + dGTP  (cytoplasm)
   Genes: 220668.9.peg.199

17. Nucleoside triphosphate tripolyhydrolase (NTPTP1), EC 3.1.5.1
   dGTP + H2O -> Deoxyguanosine + triphosphate(5-)  (cytoplasm)
   Genes: 220668.9.peg.391

18. Deoxyuridine Kinase (ATP:Deoxyuridine) (DURIK1), EC 2.7.1.145, 2.7.1.21
   ATP + Deoxyuridine -> ADP + dUMP + H+  (cytoplasm)
   Genes: 220668.9.peg.2011

19. Thymidylate Synthase (TMDS), EC 2.1.1.45
   dUMP + 5,10-Methylenetetrahydrofolate -> 7,8-Dihydrofolate + dTMP  (cytoplasm)
   Genes: 220668.9.1576_20.peg

20. DTMP Kinase (DTMPK), EC 2.7.4.12, 2.7.4.13, 2.7.4.9
   ATP + dTMP -> ADP + dTDP  (cytoplasm)
   Genes: 220668.9.peg.590

21. Nucleoside-Diphosphate Kinase (ATP:dTDP) (NDPK4), EC 2.7.4.6
   ATP + dTDP <-> ADP + dTTP  (cytoplasm)
   Genes: 220668.9.peg.199

22. Guanine Phosphoribosyltransferase (GUAPRT), EC 2.4.2.22, 2.4.2.7, 2.4.2.8
   Guanine + 5-Phospho-alpha-D-ribose 1-diphosphate -> GMP + Diphosphate  (cytoplasm)
   Genes: 220668.9.peg.452

23. Guanylate Kinase (GMP:ATP) (GK1), EC 2.7.4.8
   ATP + GMP <-> ADP + GDP  (cytoplasm)
   Genes: 220668.9.peg.1360 or 220668.9.peg.736

24. Inosine hydrolase (INSH), EC 3.2.2.8
   H2O + Inosine -> Hypoxanthine + D-ribose  (cytoplasm)
   Genes: 220668.9.peg.2175 or 220668.9.peg.3017 or 220668.9.peg.307

25. Nucleoside-Diphosphate Kinase (ATP:GDP) (NDPK1), EC 2.7.4.6
   ATP + GDP <-> ADP + GTP  (cytoplasm)
   Genes: 220668.9.peg.199

26. Nucleoside-Diphosphate Kinase (ATP:UDP) (NDPK2), EC 2.7.4.6
   ATP + UDP <-> ADP + UTP  (cytoplasm)
   Genes: 220668.9.199_16.peg

27. ribonucleoside-triphosphate reductase (UTP) (RNTR4), EC 1.17.4.2
   Reduced thioredoxin + UTP -> dUTP + H2O + Oxidized thioredoxin  (cytoplasm)
   Genes: 220668.9.peg.2449

28. DUTP Diphosphatase (DUTPDP), EC 3.6.1.-, 3.6.1.23, 3.6.1.9
   dUTP + H2O -> dUMP + H+ + Diphosphate  (cytoplasm)
   Genes: 220668.9.peg.505

29. Nucleoside-Diphosphate Kinase (ATP:dUDP) (NDPK6), EC 2.7.4.6
   ATP + dUDP <-> ADP + dUTP  (cytoplasm)
   Genes: 220668.9.peg.199

30. Nicotinate-Nucleotide Adenylyltransferase (NNATr), EC 2.7.7.1, 2.7.7.18
   ATP + H+ + Nicotinate D-ribonucleotide -> Deamino-NAD+ + Diphosphate  (cytoplasm)
   Genes: 220668.9.1288.peg

31. Pyrimidine-Nucleoside Phosphorylase (Uracil) (PYNP2r), EC 2.4.2.2, 2.4.2.3
   phosphate + Uridine <-> alpha-D-Ribose 1-phosphate + uracil  (cytoplasm)
   Genes: 220668.9.peg.102

32. uracil phosphoribosyltransferase (UPPRT), EC 2.4.2.9
   5-Phospho-alpha-D-ribose 1-diphosphate + uracil -> Diphosphate + UMP  (cytoplasm)
   Genes: 220668.9.peg.1503 or 220668.9.peg.2006 or 220668.9.peg.2264

33. UMP Kinase (UMPK), EC 2.7.4.14, 2.7.4.22, 2.7.4.4
   ATP + UMP <-> ADP + UDP  (cytoplasm)
   Genes: 220668.9.peg.1738

34. Ribonucleoside-Diphosphate Reductase (ADP) (RNDR1), EC 1.17.4.1
   ADP + Reduced thioredoxin -> dADP + H2O + Oxidized thioredoxin  (cytoplasm)
   Genes: 220668.9.peg.2239 and 220668.9.peg.581 and 220668.9.peg.582

35. Nucleoside-Diphosphate Kinase (ATP:dADP) (NDPK8), EC 2.7.4.6
   ATP + dADP <-> ADP + dATP  (cytoplasm)
   Genes: 220668.9.peg.199

36. Ribonucleoside-Diphosphate Reductase (GDP) (RNDR2), EC 1.17.4.1
   GDP + Reduced thioredoxin -> dGDP + H2O + Oxidized thioredoxin  (cytoplasm)
   Genes: 220668.9.peg.2239 and 220668.9.peg.581 and 220668.9.peg.582

37. Ribonucleoside-Diphosphate Reductase (UDP) (RNDR4), EC 1.17.4.1
   Reduced thioredoxin + UDP -> dUDP + H2O + Oxidized thioredoxin  (cytoplasm)
   Genes: 220668.9.peg.2239 and 220668.9.peg.581 and 220668.9.peg.582

38. ribonucleoside-triphosphate reductase (ATP) (RNTR1), EC 1.17.4.2
   ATP + Reduced thioredoxin -> dATP + H2O + Oxidized thioredoxin  (cytoplasm)
   Genes: 220668.9.peg.2449

39. ribonucleoside-triphosphate reductase (GTP) (RNTR2), EC 1.17.4.2
   GTP + Reduced thioredoxin -> dGTP + H2O + Oxidized thioredoxin  (cytoplasm)
   Genes: 220668.9.peg.2449

40. Thymidine Kinase (ATP:Thymidine) (TMDK1), EC 2.7.1.145, 2.7.1.21
   ATP + Thymidine -> ADP + dTMP + H+  (cytoplasm)
   Genes: 220668.9.peg.2011

41. Uridine Kinase (ATP:Uridine) (URIK1), EC 2.7.1.213, 2.7.1.48
   ATP + Uridine -> ADP + H+ + UMP  (cytoplasm)
   Genes: 220668.9.peg.1314

42. uridine kinase (GTP:Uridine) (URIK2), EC 2.7.1.48
   GTP + Uridine -> GDP + H+ + UMP  (cytoplasm)
   Genes: 220668.9.peg.1314

43. Xanthosine hydrolase (XTSNH), EC 3.2.2.8
   H2O + xanthosine -> D-ribose + Xanthine  (cytoplasm)
   Genes: 220668.9.peg.2175 or 220668.9.peg.3017 or 220668.9.peg.307

44. xanthine phosphoribosyltransferase (XPPT), EC 2.4.2.22, 2.4.2.8
   5-Phospho-alpha-D-ribose 1-diphosphate + Xanthine -> Diphosphate + Xanthosine 5-phosphate  (cytoplasm)
   Genes: 220668.9.962.peg